Transport of unknown mechanism in an organism or community that the file does not name
Subsystem of P1_A7 (Mvgnu/glyclact), a genome-scale metabolic model of an organism or community that the file does not name. It holds 1 reaction.
The model file names no subsystems; reactions are grouped by the subsystem or pathway that their identifiers have in BiGG, VMH, KEGG or MetaCyc, so a group may be only a fragment of its pathway.

Boundary reactions, cytosol, both ways: Biotin.